Aminobenzoate degradation in Intestinimonas butyriciproducens
Subsystem of Intestinimonas_butyriciproducens_ER1_SEED_model (LuisSoares/MMinte), a genome-scale metabolic model of Intestinimonas butyriciproducens. It holds 3 reactions and 3 genes.
The model file names no subsystems; reactions are grouped by the subsystem or pathway that their identifiers have in BiGG, VMH, KEGG or MetaCyc, so a group may be only a fragment of its pathway.

- H2O + Dihydrophloroglucinol ⇌ H+ + 3-Hydroxy-5-oxohexanoate in the cytosol_0. rxn07622 (EC 3.7.1.-), encoded by fig|1297617.3.peg.1129.
- H2O + 4-Nitrophenyl phosphate → Phosphate + PNP in the cytosol_0. 4-Nitrophenyl phosphate phosphohydrolase (EC 3.1.3.1, 3.1.3.2, 3.1.3.41), encoded by fig|1297617.3.peg.1450.
- H+ + 4-Hydroxybenzoate ⇌ CO2 + Phenol in the cytosol_0. 4 hydroxybenzoate carboxy lyase phenol forming (EC 4.1.1.61), encoded by fig|1297617.3.peg.2391.

Genes: fig|1297617.3.peg.1129, fig|1297617.3.peg.1450, fig|1297617.3.peg.2391